# Cardiolipin Biosynthesis CL(16:1(9Z)/16:0/20:3(11Z,14Z,17Z)/22:5(4Z,7Z,10Z,13Z,16Z)) (SMP0209652)

Organism: Homo sapiens
Category: Metabolite Pathway / Metabolic

## Description
Cardiolipin (CL) is an important component of the inner mitochondrial membrane where it constitutes about 20% of the total lipid composition. It is essential for the optimal function of numerous enzymes that are involved in mitochondrial energy metabolism (Wikipedia). Cardiolipin biosynthesis occurs mainly in the mitochondria, but there also exists an alternative synthesis route for CDP-diacylglycerol that takes place in the endoplasmic reticulum. This second route may supplement this pathway. All membrane-localized enzymes are coloured dark green in the image. First, dihydroxyacetone phosphate (or glycerone phosphate) from glycolysis is used by the cytosolic enzyme glycerol-3-phosphate dehydrogenase [NAD(+)] to synthesize sn-glycerol 3-phosphate. Second, the mitochondrial outer membrane enzyme glycerol-3-phosphate acyltransferase esterifies an acyl-group to the sn-1 position of sn-glycerol 3-phosphate to form 1-acyl-sn-glycerol 3-phosphate (lysophosphatidic acid or LPA). Third, the enzyme 1-acyl-sn-glycerol-3-phosphate acyltransferase converts LPA into phosphatidic acid (PA or 1,2-diacyl-sn-glycerol 3-phosphate) by esterifying an acyl-group to the sn-2 position of the glycerol backbone. PA is then transferred to the inner mitochondrial membrane to continue cardiolipin synthesis. Fourth, magnesium-dependent phosphatidate cytidylyltransferase catalyzes the conversion of PA into CDP-diacylglycerol. Fifth, CDP-diacylglycerol--glycerol-3-phosphate 3-phosphatidyltransferase synthesizes phosphatidylglycerophosphate (PGP). Sixth, phosphatidylglycerophosphatase and protein-tyrosine phosphatase dephosphorylates PGP to form phosphatidylglycerol (PG). Last, cardiolipin synthase catalyzes the synthesis of cardiolipin by transferring a phosphatidyl group from a second CDP-diacylglycerol to PG. It requires a divalent metal cation cofactor.

## Reactions among these elements
1. Cytidine triphosphate + PA(16:1(9Z)/16:0) => Pyrophosphate + CDP-DG(16:1(9Z)/16:0); enzyme: Phosphatidate cytidylyltransferase 2 (CDS2)
2. Dihydroxyacetone phosphate + NADH => Glycerol 3-phosphate + NAD; enzyme: Glycerol-3-phosphate dehydrogenase [NAD(+)], cytoplasmic (GPD1)
3. CDP-DG(16:1(9Z)/16:0) + Glycerol 3-phosphate => PGP(16:1(9Z)/16:0) + Cytidine monophosphate; enzyme: CDP-diacylglycerol--glycerol-3-phosphate 3-phosphatidyltransferase, mitochondrial (PGS1)

## Proteins
Glycerol-3-phosphate dehydrogenase [NAD(+)], cytoplasmic (GPD1, P21695); 1-Acyl-sn-glycerol-3-phosphate acyltransferase epsilon (AGPAT5, Q9NUQ2); Phosphatidate cytidylyltransferase 2 (CDS2, O95674); CDP-diacylglycerol--glycerol-3-phosphate 3-phosphatidyltransferase, mitochondrial (PGS1, Q32NB8); Phosphatidylglycerophosphatase and protein-tyrosine phosphatase 1 (PTPMT1, Q8WUK0); Cardiolipin synthase (CRLS1, Q9UJA2); Glycerol-3-phosphate acyltransferase

## Genes in the diagram
GPAM

## Metabolites
CDP-DG(16:1(9Z)/16:0); Coenzyme A; Cytidine monophosphate; Cytidine triphosphate; Dihydroxyacetone phosphate; Glycerol 3-phosphate; Hydrogen Ion; LysoPA(16:1(9Z)/0:0); NAD; NADH; PA(16:1(9Z)/16:0); PG(16:0/16:0); PGP(16:1(9Z)/16:0); Phosphate; Pyrophosphate; Water

## References
PMID 16678169, PMID 21173190, PMID 22409430, PMID 18238778, PMID 16460752, PMID 24549054, PMID 7772607, PMID 14702039, PMID 17974005